Folate biosynthesis in Thioalkalivibrio nitratireducens (strain DSM 14787 / UNIQEM 213 / ALEN2)
Subsystem of Path2Models BMID000000142488, a genome-scale metabolic model of Thioalkalivibrio nitratireducens (strain DSM 14787 / UNIQEM 213 / ALEN2). It holds 25 reactions and 16 genes.
The model assigns no subsystems; reactions are grouped by the KEGG pathway of their KEGG reaction, so a group may be only a fragment of its pathway. Arrows are two-way because the pipeline did not curate directions.

- H(+) + NADH(2-) + folate ⇌ dihydrofolate(2-) + NAD(+) in the intracellular. dihydrofolate:NAD+ oxidoreductase (EC 1.5.1.3), encoded by TVNIR_1075. KEGG R02235.
- H(+) + NADH(2-) + dihydrofolate(2-) ⇌ (6S)-5,6,7,8-tetrahydrofolate + NAD(+) in the intracellular. 5,6,7,8-tetrahydrofolate:NAD+ oxidoreductase (EC 1.5.1.3), encoded by TVNIR_1075. KEGG R00936.
- 2 H(+) + 2 NADH(2-) + folate ⇌ (6S)-5,6,7,8-tetrahydrofolate + 2 NAD(+) in the intracellular. 5,6,7,8-tetrahydrofolate:NAD+ oxidoreductase (EC 1.5.1.3), encoded by TVNIR_1075. KEGG R00937.
- H(+) + dihydrofolate(2-) + NADPH ⇌ NADP(+) + (6S)-5,6,7,8-tetrahydrofolate in the intracellular. 5,6,7,8-tetrahydrofolate:NADP+ oxidoreductase (EC 1.5.1.3), encoded by TVNIR_1075. KEGG R00939.
- H(+) + NADPH + folate ⇌ dihydrofolate(2-) + NADP(+) in the intracellular. dihydrofolate:NADP+ oxidoreductase (EC 1.5.1.3), encoded by TVNIR_1075. KEGG R02236.
- H(+) + dihydrofolate(2-) + ADP + phosphate ⇌ ATP + L-glutamate + 7,8-dihydropteroate in the intracellular. 7,8-dihydropteroate:L-glutamate ligase (ADP-forming) (EC 6.3.2.12, 6.3.2.17), encoded by TVNIR_1223. KEGG R02237.
- 2-Amino-4-hydroxy-6-hydroxymethyl-7,8-dihydropteridine diphosphate + 4-aminobenzoate ⇌ diphosphate(3-) + 7,8-dihydropteroate in the intracellular. 2-amino-4-hydroxy-6-hydroxymethyl-7,8-dihydropteridine-diphosphate:4-aminobenzoate 2-amino-4-hydroxydihydropteridine-6-methenyltransferase (EC 2.5.1.15), encoded by TVNIR_3130. KEGG R03067.
- H2O + 7,8-dihydropteroate ⇌ 4-aminobenzoate + 2-amino-6-(hydroxymethyl)-7,8-dihydropteridin-4-ol in the intracellular. 2-amino-4-hydroxy-6-hydroxymethyl-7,8-dihydropteridine:4-aminobenzoate 2-amino-4-hydroxydihydropteridine-6-methenyltransferase (EC 2.5.1.15), encoded by TVNIR_3130. KEGG R03066.
- H(+) + 2-Amino-4-hydroxy-6-hydroxymethyl-7,8-dihydropteridine diphosphate + AMP ⇌ ATP + 2-amino-6-(hydroxymethyl)-7,8-dihydropteridin-4-ol in the intracellular. ATP:2-amino-4-hydroxy-6-hydroxymethyl-7,8-dihydropteridine 6'-pyrophosphotransferase (EC 2.7.6.3), encoded by TVNIR_0432 or TVNIR_2815. KEGG R03503.
- 7,8-dihydroneopterin ⇌ glycolaldehyde + 2-amino-6-(hydroxymethyl)-7,8-dihydropteridin-4-ol in the intracellular. 2-amino-4-hydroxy-6-(D-erythro-1,2,3-trihydroxypropyl)-7,8-dihydropteridine glycolaldehyde-lyase (EC 4.1.2.25), encoded by TVNIR_0431. KEGG R03504.
- H(+) + pyruvate + 4-aminobenzoate ⇌ 4-amino-4-deoxychorismate(1-) in the intracellular. 4-amino-4-deoxychorismate pyruvate-lyase (EC 4.1.3.38), encoded by TVNIR_1585. KEGG R05553.
- H2O + GTP ⇌ diphosphate(3-) + cyclic pyranopterin monophosphate hydrate in the intracellular. GTP 8,9-lyase (cyclic pyranopterin monophosphate-forming) (EC 4.1.99.18), encoded by TVNIR_3592 or TVNIR_3624. KEGG R09394.
- cyclic pyranopterin monophosphate hydrate + 2 a sulfur acceptor ⇌ Molybdopterin in the intracellular. R09395, encoded by TVNIR_3593 or TVNIR_3594. KEGG R09395.
- Tetrahydrofolyl-[Glu](n) + ATP + L-glutamate ⇌ Tetrahydrofolyl-[Glu](n) + ADP + phosphate in the intracellular. Tetrahydrofolyl-[Glu](n):L-glutamate gamma-ligase (ADP-forming) (EC 6.3.2.17), encoded by TVNIR_1223. KEGG R04241.
- ATP + (6S)-5,6,7,8-tetrahydrofolate + L-glutamate ⇌ a tetrahydrofolate-glutamate + ADP + phosphate in the intracellular. Tetrahydrofolate:L-glutamate gamma-ligase (ADP-forming) (EC 6.3.2.17), encoded by TVNIR_1223. KEGG R00942.
- 2 H(+) + 2 NADPH + folate ⇌ 2 NADP(+) + (6S)-5,6,7,8-tetrahydrofolate in the intracellular. 5,6,7,8-tetrahydrofolate:NADP+ oxidoreductase (EC 1.5.1.3), encoded by TVNIR_1075. KEGG R00940.
- 3 H(+) + 7-cyano-7-deazaguanine + 2 NADPH ⇌ 7-ammoniomethyl-7-deazaguanine + 2 NADP(+) in the intracellular. 7-aminomethyl-7-carbaguanine:NADP+ oxidoreductase (EC 1.7.1.13), encoded by TVNIR_1418. KEGG R07605.
- H(+) + H2O + GTP ⇌ Formamidopyrimidine nucleoside triphosphate in the intracellular. GTP 8,9-hydrolase (EC 3.5.4.16), encoded by TVNIR_2405. KEGG R00428.
- H2O + Formamidopyrimidine nucleoside triphosphate ⇌ 2 H(+) + formate + triaminopyrimidine triphosphate in the intracellular. formamidopyrimidine nucleoside triphosphate amidohydrolase (EC 3.5.4.16), encoded by TVNIR_2405. KEGG R05046.
- H(+) + triaminopyrimidine triphosphate ⇌ 2,5-Diamino-6-(5'-triphosphoryl-3',4'-trihydroxy-2'-oxopentyl)- amino-4-oxopyrimidine in the intracellular. 2,5-Diaminopyrimidine nucleoside triphosphate mutase (EC 3.5.4.16), encoded by TVNIR_2405. KEGG R05048.
- H(+) + H2O + 7,8-dihydroneopterin 3'-triphosphate(4-) ⇌ 2,5-Diamino-6-(5'-triphosphoryl-3',4'-trihydroxy-2'-oxopentyl)- amino-4-oxopyrimidine in the intracellular. 2-Amino-4-hydroxy-6-(erythro-1,2,3-trihydroxypropyl) dihydropteridine triphosphate hydrolase (EC 3.5.4.16), encoded by TVNIR_2405. KEGG R04639.
- H(+) + H2O + 7-cyano-7-deazaguanine + ADP + phosphate ⇌ NH4(+) + ATP + 7-carboxy-7-deazaguanine in the intracellular. 7-carboxy-7-carbaguanine:ammonia ligase (ADP-forming) (EC 6.3.4.20), encoded by TVNIR_3365. KEGG R09978.
- H(+) + 6-carboxy-5,6,7,8-tetrahydropterin ⇌ NH4(+) + 7-carboxy-7-deazaguanine in the intracellular. 6-carboxy-5,6,7,8-tetrahydropterin ammonia-lyase (EC 4.3.99.3), encoded by TVNIR_3366. KEGG R10002.
- H(+) + triphosphate(4-) + 6-pyruvoyl-5,6,7,8-tetrahydropterin ⇌ H(+) + 7,8-dihydroneopterin 3'-triphosphate(4-) in the intracellular. 2-amino-4-hydroxy-6-(erythro-1,2,3-trihydroxypropyl) dihydropteridine triphosphate lyase (EC 4.2.3.12), encoded by TVNIR_2462. KEGG R04286.
- H(+) + H2O + 7,8-dihydroneopterin 3'-triphosphate(4-) ⇌ 2 H(+) + 6-carboxy-5,6,7,8-tetrahydropterin + triphosphate(4-) + acetaldehyde in the intracellular. 7,8-dihydroneopterin 3'-triphosphate acetaldehyde-lyase (6-carboxy-5,6,7,8-tetrahydropterin and triphosphate-forming) (EC 4.1.2.50), encoded by TVNIR_2462. KEGG R09959.